Ascorbate and aldarate metabolism in Corynebacterium pseudotuberculosis PAT10
Subsystem of Path2Models BMID000000142157, a genome-scale metabolic model of Corynebacterium pseudotuberculosis PAT10. It holds 1 reaction and 1 gene.
The model assigns no subsystems; reactions are grouped by the KEGG pathway of their KEGG reaction, so a group may be only a fragment of its pathway. Arrows are two-way because the pipeline did not curate directions.

1. R07671 (MNXR60472_i), EC 2.7.1.69
   ascorbate + Protein N(pi)-phospho-L-histidine <=> Protein histidine + L-ascorbate-6-phosphate  (intracellular)
   Genes: CpPAT10_0083